A KEGG organism pathway
Organism: Vibrio ruber (Prokaryotes > Bacteria > other Gammaproteobacteria > Vibrio) (part 2 of 8)
Projected from a reference pathway through KEGG orthologs, so not all of it need apply to this organism.

## Reaction sequence 7
7) Succinyl-CoA <=> Succinate. ATP + Succinate + CoA <=> ADP + Orthophosphate + Succinyl-CoA (R00405, EC 6.2.1.5). Catalysed by succinyl-CoA synthetase alpha subunit: sucD (RND59_11080); succinyl-CoA synthetase beta subunit: sucC (RND59_11075).
8) Succinate <=> Fumarate. Quinone + Succinate <=> Hydroquinone + Fumarate (R02164, EC 1.3.5.1). Catalysed by succinate dehydrogenase flavoprotein subunit: sdhA (RND59_11050); succinate dehydrogenase iron-sulfur subunit: RND59_11055; succinate dehydrogenase cytochrome b subunit: sdhC (RND59_11040); succinate dehydrogenase membrane anchor subunit: sdhD (RND59_11045); succinate dehydrogenase flavoprotein subunit: frdA (RND59_04705), frdA (RND59_11810); succinate dehydrogenase iron-sulfur subunit: RND59_04710, RND59_11805; succinate dehydrogenase subunit C: frdC (RND59_04715), frdC (RND59_11800); succinate dehydrogenase subunit D: frdD (RND59_04720), frdD (RND59_11795).
9) Fumarate <=> (S)-Malate. (S)-Malate <=> Fumarate + H2O (R01082, EC 4.2.1.2). Catalysed by fumarate hydratase, class I: RND59_13155; fumarate hydratase, class II: RND59_02715.
10) (S)-Malate <=> Oxaloacetate. (S)-Malate + NAD+ <=> Oxaloacetate + NADH + H+ (R00342, EC 1.1.1.37). Catalysed by malate dehydrogenase: mdh (RND59_08500).

## Reaction sequence 8
1) Pyruvate <=> (S)-2-Acetolactate. (S)-2-Acetolactate + CO2 <=> 2 Pyruvate (R00226, EC 2.2.1.6). Catalysed by acetolactate synthase I/II/III large subunit: alsS (RND59_01095), RND59_03755, ilvG (RND59_06010), RND59_06645, RND59_09545; acetolactate synthase I/III small subunit: ilvN (RND59_03750); acetolactate synthase II small subunit: ilvM (RND59_06015).
2) (S)-2-Acetolactate <=> 3-Hydroxy-3-methyl-2-oxobutanoic acid (R05071, EC 1.1.1.86). Catalysed by ketol-acid reductoisomerase: ilvC (RND59_05850).
3) 3-Hydroxy-3-methyl-2-oxobutanoic acid => (R)-2,3-Dihydroxy-3-methylbutanoate. (R)-2,3-Dihydroxy-3-methylbutanoate + NADP+ <=> 3-Hydroxy-3-methyl-2-oxobutanoic acid + NADPH + H+ (R04440, EC 1.1.1.86). Catalysed by ketol-acid reductoisomerase: ilvC.
  Alternative to steps 2-3: (S)-2-Acetolactate => (R)-2,3-Dihydroxy-3-methylbutanoate. (R)-2,3-Dihydroxy-3-methylbutanoate + NADP+ <=> (S)-2-Acetolactate + NADPH + H+ (R04439, EC 1.1.1.86). Catalysed by ketol-acid reductoisomerase: ilvC.
4) (R)-2,3-Dihydroxy-3-methylbutanoate <=> 3-Methyl-2-oxobutanoic acid. (R)-2,3-Dihydroxy-3-methylbutanoate <=> 3-Methyl-2-oxobutanoic acid + H2O (R04441, EC 4.2.1.9). Catalysed by dihydroxy-acid dehydratase: ilvD (RND59_06025).
5) 3-Methyl-2-oxobutanoic acid <=> L-Valine. L-Valine + 2-Oxoglutarate <=> 3-Methyl-2-oxobutanoic acid + L-Glutamate (R01214, EC 2.6.1.42). Catalysed by branched-chain amino acid aminotransferase: RND59_06020, RND59_17005.
6) New starting compound: 2-Oxobutanoate <=> (S)-2-Aceto-2-hydroxybutanoate. Pyruvate + 2-Oxobutanoate <=> (S)-2-Aceto-2-hydroxybutanoate + CO2 (R08648, EC 2.2.1.6). Catalysed by acetolactate synthase I/II/III large subunit: alsS, RND59_03755, ilvG, RND59_06645, RND59_09545; acetolactate synthase I/III small subunit: ilvN; acetolactate synthase II small subunit: ilvM.
7) (S)-2-Aceto-2-hydroxybutanoate <=> (R)-3-Hydroxy-3-methyl-2-oxopentanoate (R05069, EC 1.1.1.86). Catalysed by ketol-acid reductoisomerase: ilvC.
8) (R)-3-Hydroxy-3-methyl-2-oxopentanoate => (R)-2,3-Dihydroxy-3-methylpentanoate. (R)-2,3-Dihydroxy-3-methylpentanoate + NADP+ <=> (R)-3-Hydroxy-3-methyl-2-oxopentanoate + NADPH + H+ (R05068, EC 1.1.1.86). Catalysed by ketol-acid reductoisomerase: ilvC.
9) (R)-2,3-Dihydroxy-3-methylpentanoate <=> (S)-3-Methyl-2-oxopentanoic acid. (R)-2,3-Dihydroxy-3-methylpentanoate <=> (S)-3-Methyl-2-oxopentanoic acid + H2O (R05070, EC 4.2.1.9). Catalysed by dihydroxy-acid dehydratase: ilvD.
10) (S)-3-Methyl-2-oxopentanoic acid <=> L-Isoleucine. L-Isoleucine + 2-Oxoglutarate <=> (S)-3-Methyl-2-oxopentanoic acid + L-Glutamate (R02199, EC 2.6.1.42). Catalysed by branched-chain amino acid aminotransferase: RND59_06020, RND59_17005.

## Reaction sequence 9
1) L-Glutamate <=> L-Glutamyl-tRNA(Glu). tRNA(Glu) + L-Glutamate + ATP <=> L-Glutamyl-tRNA(Glu) + Diphosphate + AMP (R05578, EC 6.1.1.17). Catalysed by glutamyl-tRNA synthetase: gltX (RND59_10390).
2) L-Glutamyl-tRNA(Glu) <=> (S)-4-Amino-5-oxopentanoate. L-Glutamyl-tRNA(Glu) + NADPH + H+ <=> (S)-4-Amino-5-oxopentanoate + tRNA(Glu) + NADP+ (R04109, EC 1.2.1.70). Catalysed by glutamyl-tRNA reductase: hemA (RND59_10630).
3) (S)-4-Amino-5-oxopentanoate <=> 5-Aminolevulinate. 5-Aminolevulinate <=> (S)-4-Amino-5-oxopentanoate (R02272, EC 5.4.3.8). Catalysed by glutamate-1-semialdehyde 2,1-aminomutase: hemL (RND59_03185).
4) 5-Aminolevulinate <=> Porphobilinogen. 2 5-Aminolevulinate <=> Porphobilinogen + 2 H2O (R00036, EC 4.2.1.24). Catalysed by porphobilinogen synthase: hemB (RND59_06835).
5) Porphobilinogen <=> Hydroxymethylbilane. 4 Porphobilinogen + H2O <=> Hydroxymethylbilane + 4 Ammonia (R00084, EC 2.5.1.61). Catalysed by hydroxymethylbilane synthase: hemC (RND59_06885).
6) Hydroxymethylbilane <=> Uroporphyrinogen III. Hydroxymethylbilane <=> Uroporphyrinogen III + H2O (R03165, EC 4.2.1.75). Catalysed by uroporphyrinogen-III synthase: RND59_06880.
7) Uroporphyrinogen III <=> Coproporphyrinogen III. Uroporphyrinogen III <=> Coproporphyrinogen III + 4 CO2 (R03197, EC 4.1.1.37). Catalysed by uroporphyrinogen decarboxylase: hemE (RND59_07725).
8) Coproporphyrinogen III <=> Protoporphyrinogen IX. Coproporphyrinogen III + Oxygen <=> Protoporphyrinogen IX + 2 CO2 + 2 H2O (R03220, EC 1.3.3.3). Catalysed by coproporphyrinogen III oxidase: hemF (RND59_05910). Alternatively: Coproporphyrinogen III + 2 S-Adenosyl-L-methionine <=> Protoporphyrinogen IX + 2 CO2 + 2 L-Methionine + 2 5'-Deoxyadenosine (R06895, EC 1.3.98.3). Catalysed by oxygen-independent coproporphyrinogen III oxidase: hemN (RND59_06865).
9) Protoporphyrinogen IX <=> Protoporphyrin. Protoporphyrinogen IX + 3 Quinone <=> Protoporphyrin + 3 Hydroquinone (R09489, EC 1.3.5.3). Catalysed by menaquinone-dependent protoporphyrinogen oxidase: hemG (RND59_06300).
10) Protoporphyrin <=> Heme. Protoporphyrin + Fe2+ <=> Heme + 2 H+ (R00310, EC 4.98.1.1). Catalysed by protoporphyrin/coproporphyrin ferrochelatase: hemH (RND59_01230).

## Reaction sequence 10
1) L-Proline <=> L-Prolyl-[pcp]. L-Proline + Peptidyl-carrier protein + ATP <=> L-Prolyl-[pcp] + AMP + Diphosphate (R06746, EC 6.2.1.53). Catalysed by L-proline---[L-prolyl-carrier protein] ligase: RND59_13750; peptidyl carrier protein: RND59_13760.
2) L-Prolyl-[pcp] <=> Pyrrole-2-carbonyl-[pcp]. L-Prolyl-[pcp] + 2 Electron-transferring flavoprotein <=> Pyrrole-2-carbonyl-[pcp] + 2 Reduced electron-transferring flavoprotein (R06747, EC 1.3.8.14). Catalysed by L-prolyl-PCP dehydrogenase: RND59_20195.
3) Pyrrole-2-carbonyl-[pcp] <=> Pyrrolyl-2-carboxyl-S-[acyl-carrier protein]. Pyrrole-2-carbonyl-[pcp] + Acyl-carrier protein <=> Pyrrolyl-2-carboxyl-S-[acyl-carrier protein] + Peptidyl-carrier protein (R11665, EC 2.3.1.-). Catalysed by beta-ketoacyl ACP synthase: RND59_13745.
4) Pyrrolyl-2-carboxyl-S-[acyl-carrier protein] <=> 4-Hydroxy-2,2'-bipyrrole-5-methanol. Pyrrolyl-2-carboxyl-S-[acyl-carrier protein] + Malonyl-CoA + L-Serine <=> 4-Hydroxy-2,2'-bipyrrole-5-methanol + CoA + Acyl-carrier protein + 2 CO2 + H2O (R11667). Catalysed by 4-hydroxy-2,2'-bipyrrole-5-methanol synthase: RND59_13755.
5) 4-Hydroxy-2,2'-bipyrrole-5-methanol <=> 4-Hydroxy-2,2'-bipyrrole-5-carbaldehyde. 4-Hydroxy-2,2'-bipyrrole-5-methanol + NADP+ <=> 4-Hydroxy-2,2'-bipyrrole-5-carbaldehyde + NADPH + H+ (R11668). Catalysed by 4-hydroxy-2,2'-bipyrrole-5-methanol dehydrogenase: RND59_13730. Alternatively: 4-Hydroxy-2,2'-bipyrrole-5-methanol + NAD+ <=> 4-Hydroxy-2,2'-bipyrrole-5-carbaldehyde + NADH + H+ (R11669). Catalysed by 4-hydroxy-2,2'-bipyrrole-5-methanol dehydrogenase: RND59_13730.
6) 4-Hydroxy-2,2'-bipyrrole-5-carbaldehyde <=> 4-Methoxy-2,2'-bipyrrole-5-carbaldehyde. 4-Hydroxy-2,2'-bipyrrole-5-carbaldehyde + S-Adenosyl-L-methionine <=> 4-Methoxy-2,2'-bipyrrole-5-carbaldehyde + S-Adenosyl-L-homocysteine (R11670, EC 2.1.1.-). Catalysed by 4-hydroxy-2,2'-bipyrrole-5-carbaldehyde O-methyltransferase: RND59_13765.
7) New starting compound: trans-2-Octenal <=> (S)-3-Acetyloctanal. Pyruvate + trans-2-Octenal <=> (S)-3-Acetyloctanal + CO2 (R11141, EC 2.2.1.12). Catalysed by 3-acetyloctanal synthase: RND59_13775.
8) (S)-3-Acetyloctanal <=> 2-Methyl-3-n-amyl-dihydropyrrole. (S)-3-Acetyloctanal + Amino acid <=> 2-Methyl-3-n-amyl-dihydropyrrole + 2-Oxo acid (R11672, EC 2.6.1.-). Catalysed by 3-acetyloctanal aminotransferase: RND59_13770.
9) 2-Methyl-3-n-amyl-dihydropyrrole <=> 2-Methyl-3-n-amyl-pyrrole. 2-Methyl-3-n-amyl-dihydropyrrole + FAD <=> 2-Methyl-3-n-amyl-pyrrole + FADH2 (R11661). Catalysed by 2-methyl-3-n-amyl-dihydropyrrolel dehydrogenase: RND59_13785.
10) 4-Methoxy-2,2'-bipyrrole-5-carbaldehyde + 2-Methyl-3-n-amyl-pyrrole <=> Prodigiosin. 4-Methoxy-2,2'-bipyrrole-5-carbaldehyde + 2-Methyl-3-n-amyl-pyrrole + ATP <=> Prodigiosin + ADP + Orthophosphate (R11662). Catalysed by prodigiosin/undecylprodigiosin synthetase: RND59_13780.

## Reaction sequence 11
1) 5-Phospho-alpha-D-ribose 1-diphosphate <=> 1-(5-Phospho-D-ribosyl)-ATP. 1-(5-Phospho-D-ribosyl)-ATP + Diphosphate <=> ATP + 5-Phospho-alpha-D-ribose 1-diphosphate (R01071, EC 2.4.2.17). Catalysed by ATP phosphoribosyltransferase: hisG (RND59_12305).
2) 1-(5-Phospho-D-ribosyl)-ATP <=> Phosphoribosyl-AMP. 1-(5-Phospho-D-ribosyl)-ATP + H2O <=> Phosphoribosyl-AMP + Diphosphate (R04035, EC 3.6.1.31). Catalysed by phosphoribosyl-AMP cyclohydrolase / phosphoribosyl-ATP pyrophosphohydrolase: hisIE (RND59_12340).
3) Phosphoribosyl-AMP <=> 5-(5-Phospho-D-ribosylaminoformimino)-1-(5-phosphoribosyl)-imidazole-4-carboxamide. Phosphoribosyl-AMP + H2O <=> 5-(5-Phospho-D-ribosylaminoformimino)-1-(5-phosphoribosyl)-imidazole-4-carboxamide (R04037, EC 3.5.4.19). Catalysed by phosphoribosyl-AMP cyclohydrolase / phosphoribosyl-ATP pyrophosphohydrolase: hisIE.
4) 5-(5-Phospho-D-ribosylaminoformimino)-1-(5-phosphoribosyl)-imidazole-4-carboxamide <=> N-(5'-Phospho-D-1'-ribulosylformimino)-5-amino-1-(5''-phospho-D-ribosyl)-4-imidazolecarboxamide (R04640, EC 5.3.1.16). Catalysed by phosphoribosylformimino-5-aminoimidazole carboxamide ribotide isomerase: hisA (RND59_12330).
5) N-(5'-Phospho-D-1'-ribulosylformimino)-5-amino-1-(5''-phospho-D-ribosyl)-4-imidazolecarboxamide <=> D-erythro-1-(Imidazol-4-yl)glycerol 3-phosphate. N-(5'-Phospho-D-1'-ribulosylformimino)-5-amino-1-(5''-phospho-D-ribosyl)-4-imidazolecarboxamide + L-Glutamine <=> D-erythro-1-(Imidazol-4-yl)glycerol 3-phosphate + 1-(5'-Phosphoribosyl)-5-amino-4-imidazolecarboxamide + L-Glutamate (R04558, EC 4.3.2.10). Catalysed by imidazole glycerol-phosphate synthase subunit HisF: hisF (RND59_12335); imidazole glycerol-phosphate synthase subunit HisH: hisH (RND59_12325).
6) D-erythro-1-(Imidazol-4-yl)glycerol 3-phosphate <=> 3-(Imidazol-4-yl)-2-oxopropyl phosphate. D-erythro-1-(Imidazol-4-yl)glycerol 3-phosphate <=> 3-(Imidazol-4-yl)-2-oxopropyl phosphate + H2O (R03457, EC 4.2.1.19). Catalysed by imidazoleglycerol-phosphate dehydratase / histidinol-phosphatase: hisB (RND59_12320).
7) 3-(Imidazol-4-yl)-2-oxopropyl phosphate <=> L-Histidinol phosphate. L-Histidinol phosphate + 2-Oxoglutarate <=> 3-(Imidazol-4-yl)-2-oxopropyl phosphate + L-Glutamate (R03243, EC 2.6.1.9). Catalysed by histidinol-phosphate aminotransferase: hisC (RND59_12315).
8) L-Histidinol phosphate <=> L-Histidinol. L-Histidinol phosphate + H2O <=> L-Histidinol + Orthophosphate (R03013, EC 3.1.3.15). Catalysed by imidazoleglycerol-phosphate dehydratase / histidinol-phosphatase: hisB.
9) L-Histidinol <=> L-Histidinal. L-Histidinol + NAD+ <=> L-Histidinal + NADH + H+ (R03012, EC 1.1.1.23). Catalysed by histidinol dehydrogenase: hisD (RND59_12310).
10) L-Histidinal <=> L-Histidine. L-Histidinal + H2O + NAD+ <=> L-Histidine + NADH + H+ (R01163, EC 1.1.1.23). Catalysed by histidinol dehydrogenase: hisD.

## Reaction sequence 12
1) UDP-N-acetyl-alpha-D-glucosamine <=> UDP-3-O-(3-hydroxytetradecanoyl)-N-acetylglucosamine. (3R)-3-Hydroxytetradecanoyl-[acyl-carrier protein] + UDP-N-acetyl-alpha-D-glucosamine <=> Acyl-carrier protein + UDP-3-O-(3-hydroxytetradecanoyl)-N-acetylglucosamine (R04567, EC 2.3.1.129). Catalysed by UDP-N-acetylglucosamine acyltransferase: lpxA (RND59_10250).
2) UDP-3-O-(3-hydroxytetradecanoyl)-N-acetylglucosamine <=> UDP-3-O-(3-hydroxytetradecanoyl)-D-glucosamine. UDP-3-O-(3-hydroxytetradecanoyl)-N-acetylglucosamine + H2O <=> UDP-3-O-(3-hydroxytetradecanoyl)-D-glucosamine + Acetate (R04587, EC 3.5.1.108). Catalysed by UDP-3-O-[3-hydroxymyristoyl] N-acetylglucosamine deacetylase: lpxC (RND59_09680).
3) UDP-3-O-(3-hydroxytetradecanoyl)-D-glucosamine <=> UDP-2,3-bis(3-hydroxytetradecanoyl)glucosamine. UDP-3-O-(3-hydroxytetradecanoyl)-D-glucosamine + (3R)-3-Hydroxytetradecanoyl-[acyl-carrier protein] <=> UDP-2,3-bis(3-hydroxytetradecanoyl)glucosamine + Acyl-carrier protein (R04550, EC 2.3.1.191). Catalysed by UDP-3-O-[3-hydroxymyristoyl] glucosamine N-acyltransferase: lpxD (RND59_10240).
4) UDP-2,3-bis(3-hydroxytetradecanoyl)glucosamine <=> Lipid X. UDP-2,3-bis(3-hydroxytetradecanoyl)glucosamine + H2O <=> UMP + Lipid X (R04549, EC 3.6.1.54). Catalysed by UDP-2,3-diacylglucosamine hydrolase: lpxH (RND59_15240).
5) UDP-2,3-bis(3-hydroxytetradecanoyl)glucosamine + Lipid X <=> Lipid A disaccharide. UDP-2,3-bis(3-hydroxytetradecanoyl)glucosamine + Lipid X <=> UDP + Lipid A disaccharide (R04606, EC 2.4.1.182). Catalysed by lipid-A-disaccharide synthase: lpxB (RND59_10255).
6) Lipid A disaccharide <=> 2,3,2'3'-Tetrakis(3-hydroxytetradecanoyl)-D-glucosaminyl-1,6-beta-D-glucosamine 1,4'-bisphosphate. ATP + Lipid A disaccharide <=> ADP + 2,3,2'3'-Tetrakis(3-hydroxytetradecanoyl)-D-glucosaminyl-1,6-beta-D-glucosamine 1,4'-bisphosphate (R04657, EC 2.7.1.130). Catalysed by tetraacyldisaccharide 4'-kinase: lpxK (RND59_15330).
7) 2,3,2'3'-Tetrakis(3-hydroxytetradecanoyl)-D-glucosaminyl-1,6-beta-D-glucosamine 1,4'-bisphosphate <=> 3-Deoxy-D-manno-octulosonyl-lipid IV(A). 2,3,2'3'-Tetrakis(3-hydroxytetradecanoyl)-D-glucosaminyl-1,6-beta-D-glucosamine 1,4'-bisphosphate + CMP-3-deoxy-D-manno-octulosonate <=> 3-Deoxy-D-manno-octulosonyl-lipid IV(A) + CMP (R04658, EC 2.4.99.12). Catalysed by 3-deoxy-D-manno-octulosonic-acid transferase: waaA (RND59_05270).
8) 3-Deoxy-D-manno-octulosonyl-lipid IV(A) <=> KDO2-lipid IVA. 3-Deoxy-D-manno-octulosonyl-lipid IV(A) + CMP-3-deoxy-D-manno-octulosonate <=> KDO2-lipid IVA + CMP (R05074, EC 2.4.99.13). Catalysed by 3-deoxy-D-manno-octulosonic-acid transferase: waaA.
9) KDO2-lipid IVA <=> Lauroyl-KDO2-lipid IV(A). Dodecanoyl-[acyl-carrier protein] + KDO2-lipid IVA <=> Lauroyl-KDO2-lipid IV(A) + Acyl-carrier protein (R05146, EC 2.3.1.241). Catalysed by Kdo2-lipid IVA lauroyltransferase/acyltransferase: lpxL (RND59_05345).
10) Lauroyl-KDO2-lipid IV(A) <=> KDO2-lipid A. Tetradecanoyl-[acp] + Lauroyl-KDO2-lipid IV(A) <=> KDO2-lipid A + Acyl-carrier protein (R05075, EC 2.3.1.243). Catalysed by lauroyl-Kdo2-lipid IVA myristoyltransferase: lpxM (RND59_05350).

## Reaction sequence 13
1) alpha-D-Glucose <=> alpha-D-Glucose 6-phosphate. ATP + alpha-D-Glucose <=> ADP + alpha-D-Glucose 6-phosphate (R01786, EC 2.7.1.2). Catalysed by glucokinase: glk (RND59_12975).
2) alpha-D-Glucose 6-phosphate <=> D-Fructose 6-phosphate. Reaction R13199 (pgi), as in step 9 of reaction sequence 6.
3) D-Fructose 6-phosphate <=> D-Fructose 1,6-bisphosphate. ATP + D-Fructose 6-phosphate <=> ADP + D-Fructose 1,6-bisphosphate (R00756, EC 2.7.1.11). Catalysed by 6-phosphofructokinase 1: RND59_01795, pfkA (RND59_04865).
4) D-Fructose 1,6-bisphosphate <=> Glycerone phosphate + D-Glyceraldehyde 3-phosphate (R01068, EC 4.1.2.13). Catalysed by fructose-bisphosphate aldolase, class II: RND59_01810, fbaA (RND59_08855).
5) Glycerone phosphate <=> D-Glyceraldehyde 3-phosphate. D-Glyceraldehyde 3-phosphate <=> Glycerone phosphate (R01015, EC 5.3.1.1). Catalysed by triosephosphate isomerase (TIM): tpiA (RND59_04775).
6) D-Glyceraldehyde 3-phosphate <=> 3-Phospho-D-glyceroyl phosphate. D-Glyceraldehyde 3-phosphate + Orthophosphate + NAD+ <=> 3-Phospho-D-glyceroyl phosphate + NADH + H+ (R01061, EC 1.2.1.12). Catalysed by glyceraldehyde 3-phosphate dehydrogenase (phosphorylating): gap (RND59_00075), RND59_19995.
7) 3-Phospho-D-glyceroyl phosphate <=> 3-Phospho-D-glycerate. ATP + 3-Phospho-D-glycerate <=> ADP + 3-Phospho-D-glyceroyl phosphate (R01512, EC 2.7.2.3). Catalysed by phosphoglycerate kinase: RND59_08850.
8) 3-Phospho-D-glycerate <=> 2-Phospho-D-glycerate. 2-Phospho-D-glycerate <=> 3-Phospho-D-glycerate (R01518, EC 5.4.2.12). Catalysed by 2,3-bisphosphoglycerate-independent phosphoglycerate mutase: gpmM (RND59_07740).
9) 2-Phospho-D-glycerate <=> Phosphoenolpyruvate. 2-Phospho-D-glycerate <=> Phosphoenolpyruvate + H2O (R00658, EC 4.2.1.11). Catalysed by enolase 1/2/3: eno (RND59_03560).
10) Phosphoenolpyruvate <=> Pyruvate. ATP + Pyruvate <=> ADP + Phosphoenolpyruvate (R00200, EC 2.7.1.40). Catalysed by pyruvate kinase: pykF (RND59_08870), pyk (RND59_11685).

## Reaction sequence 14
1) L-Aspartate <=> 4-Phospho-L-aspartate. ATP + L-Aspartate <=> ADP + 4-Phospho-L-aspartate (R00480, EC 2.7.2.4). Catalysed by aspartate kinase: lysC (RND59_08175), RND59_09330, RND59_17235; bifunctional aspartokinase / homoserine dehydrogenase 1: thrA (RND59_09795); bifunctional aspartokinase / homoserine dehydrogenase 2: RND59_04845.
2) 4-Phospho-L-aspartate <=> L-Aspartate 4-semialdehyde. L-Aspartate 4-semialdehyde + Orthophosphate + NADP+ <=> 4-Phospho-L-aspartate + NADPH + H+ (R02291, EC 1.2.1.11). Catalysed by aspartate-semialdehyde dehydrogenase: RND59_10990, asd (RND59_11555).
3) L-Aspartate 4-semialdehyde <=> (2S,4S)-4-Hydroxy-2,3,4,5-tetrahydrodipicolinate. L-Aspartate 4-semialdehyde + Pyruvate <=> (2S,4S)-4-Hydroxy-2,3,4,5-tetrahydrodipicolinate + H2O (R10147, EC 4.3.3.7). Catalysed by 4-hydroxy-tetrahydrodipicolinate synthase: dapA (RND59_10735), RND59_11435.
4) (2S,4S)-4-Hydroxy-2,3,4,5-tetrahydrodipicolinate <=> 2,3,4,5-Tetrahydrodipicolinate. 2,3,4,5-Tetrahydrodipicolinate + NAD+ + H2O <=> (2S,4S)-4-Hydroxy-2,3,4,5-tetrahydrodipicolinate + NADH + H+ (R04198, EC 1.17.1.8). Catalysed by 4-hydroxy-tetrahydrodipicolinate reductase: dapB (RND59_09700). Alternatively: 2,3,4,5-Tetrahydrodipicolinate + NADP+ + H2O <=> (2S,4S)-4-Hydroxy-2,3,4,5-tetrahydrodipicolinate + NADPH + H+ (R04199, EC 1.17.1.8). Catalysed by 4-hydroxy-tetrahydrodipicolinate reductase: dapB.
5) 2,3,4,5-Tetrahydrodipicolinate <=> N-Succinyl-2-L-amino-6-oxoheptanedioate. Succinyl-CoA + 2,3,4,5-Tetrahydrodipicolinate + H2O <=> CoA + N-Succinyl-2-L-amino-6-oxoheptanedioate (R04365, EC 2.3.1.117). Catalysed by 2,3,4,5-tetrahydropyridine-2,6-dicarboxylate N-succinyltransferase: dapD (RND59_09930).
6) N-Succinyl-2-L-amino-6-oxoheptanedioate <=> N-Succinyl-LL-2,6-diaminoheptanedioate. N-Succinyl-LL-2,6-diaminoheptanedioate + 2-Oxoglutarate <=> N-Succinyl-2-L-amino-6-oxoheptanedioate + L-Glutamate (R04475, EC 2.6.1.17). Catalysed by acetylornithine/N-succinyldiaminopimelate aminotransferase: RND59_04490.
7) N-Succinyl-LL-2,6-diaminoheptanedioate <=> LL-2,6-Diaminoheptanedioate. N-Succinyl-LL-2,6-diaminoheptanedioate + H2O <=> Succinate + LL-2,6-Diaminoheptanedioate (R02734, EC 3.5.1.18). Catalysed by succinyl-diaminopimelate desuccinylase: dapE (RND59_10755).
8) LL-2,6-Diaminoheptanedioate <=> meso-2,6-Diaminoheptanedioate (R02735, EC 5.1.1.7). Catalysed by diaminopimelate epimerase: dapF (RND59_06910).
9) meso-2,6-Diaminoheptanedioate <=> L-Lysine. meso-2,6-Diaminoheptanedioate <=> L-Lysine + CO2 (R00451, EC 4.1.1.20). Catalysed by diaminopimelate decarboxylase: lysA (RND59_06905), RND59_11395.

## Reaction sequence 15 (genes listed for only part of it)
1) L-Aspartate <=> 4-Phospho-L-aspartate. Reaction R00480 (lysC, RND59_09330, RND59_17235, thrA, RND59_04845), as in step 1 of reaction sequence 14.
2) 4-Phospho-L-aspartate <=> L-Aspartate 4-semialdehyde. Reaction R02291 (RND59_10990, asd), as in step 2 of reaction sequence 14.
3) L-Aspartate 4-semialdehyde <=> L-Homoserine. L-Homoserine + NAD+ <=> L-Aspartate 4-semialdehyde + NADH + H+ (R01773, EC 1.1.1.3). Catalysed by bifunctional aspartokinase / homoserine dehydrogenase 1: thrA; bifunctional aspartokinase / homoserine dehydrogenase 2: RND59_04845. Alternatively: L-Homoserine + NADP+ <=> L-Aspartate 4-semialdehyde + NADPH + H+ (R01775, EC 1.1.1.3). Catalysed by bifunctional aspartokinase / homoserine dehydrogenase 1: thrA; bifunctional aspartokinase / homoserine dehydrogenase 2: RND59_04845.
4) L-Homoserine <=> O-Succinyl-L-homoserine. Succinyl-CoA + L-Homoserine <=> CoA + O-Succinyl-L-homoserine (R01777, EC 2.3.1.46). Catalysed by homoserine O-succinyltransferase/O-acetyltransferase: metA (RND59_12785).
5) O-Succinyl-L-homoserine <=> L-Cystathionine. O-Succinyl-L-homoserine + L-Cysteine <=> L-Cystathionine + Succinate (R03260, EC 2.5.1.48). Catalysed by cystathionine gamma-synthase: RND59_04840.
6) From the product of step 3: L-Homoserine <=> O-Phospho-L-homoserine. ATP + L-Homoserine <=> ADP + O-Phospho-L-homoserine (R01771, EC 2.7.1.39). Catalysed by homoserine kinase: thrB (RND59_09800).
7) O-Phospho-L-homoserine <=> L-Cystathionine. Reaction R13363. No gene is listed for this step.
8) L-Cystathionine <=> L-Homocysteine. L-Cystathionine + H2O <=> L-Homocysteine + Ammonia + Pyruvate (R01286, EC 4.4.1.13). Catalysed by cysteine-S-conjugate beta-lyase: RND59_14280.
9) L-Homocysteine <=> L-Methionine. 5-Methyltetrahydrofolate + L-Homocysteine <=> Tetrahydrofolate + L-Methionine (R00946, EC 2.1.1.13). Catalysed by 5-methyltetrahydrofolate--homocysteine methyltransferase: metH (RND59_08140). Alternatively: 5-Methyltetrahydropteroyltri-L-glutamate + L-Homocysteine <=> Tetrahydropteroyltri-L-glutamate + L-Methionine (R04405, EC 2.1.1.14). Catalysed by 5-methyltetrahydropteroyltriglutamate--homocysteine methyltransferase: metE (RND59_14550), RND59_17335.

## Reaction sequence 16
1) Cob(II)yrinate a,c diamide <=> Adenosyl cobyrinate a,c diamide. 2 ATP + 2 Cob(II)yrinate a,c diamide + [Reduced NADPH---hemoprotein reductase] <=> 2 Triphosphate + 2 Adenosyl cobyrinate a,c diamide + [Oxidized NADPH---hemoprotein reductase] (R12184, EC 2.5.1.17). Catalysed by cob(I)alamin adenosyltransferase: cobO (RND59_00995).
2) Adenosyl cobyrinate a,c diamide <=> Adenosyl cobyrinate hexaamide. Adenosyl cobyrinate a,c diamide + 4 L-Glutamine + 4 ATP + 4 H2O <=> Adenosyl cobyrinate hexaamide + 4 L-Glutamate + 4 Orthophosphate + 4 ADP (R05225, EC 6.3.5.10). Catalysed by adenosylcobyric acid synthase: RND59_15765.
3) Adenosyl cobyrinate hexaamide <=> Adenosyl cobinamide. ATP + Adenosyl cobyrinate hexaamide + (R)-1-Aminopropan-2-ol <=> ADP + Orthophosphate + Adenosyl cobinamide (R07302, EC 6.3.1.10). Catalysed by adenosylcobinamide-phosphate synthase: RND59_09735, cbiB (RND59_15820).
4) Adenosyl cobinamide <=> Adenosyl cobinamide phosphate. Adenosyl cobinamide + ATP <=> Adenosyl cobinamide phosphate + ADP (R05221, EC 2.7.1.156). Catalysed by adenosylcobinamide kinase / adenosylcobinamide-phosphate guanylyltransferase: cobU (RND59_12925). Alternatively: Adenosyl cobinamide + GTP <=> Adenosyl cobinamide phosphate + GDP (R06558, EC 2.7.1.156). Catalysed by adenosylcobinamide kinase / adenosylcobinamide-phosphate guanylyltransferase: cobU.
  Alternative to steps 3-4: Adenosyl cobyrinate hexaamide <=> Adenosyl cobinamide phosphate. Adenosyl cobyrinate hexaamide + D-1-Aminopropan-2-ol O-phosphate + ATP <=> Adenosyl cobinamide phosphate + ADP + Orthophosphate (R06529, EC 6.3.1.10). Catalysed by adenosylcobinamide-phosphate synthase: RND59_09735, cbiB.
5) Adenosyl cobinamide phosphate <=> Adenosine-GDP-cobinamide. Adenosyl cobinamide phosphate + GTP <=> Adenosine-GDP-cobinamide + Diphosphate (R05222, EC 2.7.7.62). Catalysed by adenosylcobinamide kinase / adenosylcobinamide-phosphate guanylyltransferase: cobU.
6) New starting compound: Dimethylbenzimidazole <=> N1-(5-Phospho-alpha-D-ribosyl)-5,6-dimethylbenzimidazole. Nicotinate D-ribonucleotide + Dimethylbenzimidazole <=> Nicotinate + N1-(5-Phospho-alpha-D-ribosyl)-5,6-dimethylbenzimidazole + H+ (R04148, EC 2.4.2.21). Catalysed by nicotinate-nucleotide--dimethylbenzimidazole phosphoribosyltransferase: cobT (RND59_12710).
7) N1-(5-Phospho-alpha-D-ribosyl)-5,6-dimethylbenzimidazole <=> alpha-Ribazole. N1-(5-Phospho-alpha-D-ribosyl)-5,6-dimethylbenzimidazole + H2O <=> alpha-Ribazole + Orthophosphate (R04594, EC 3.1.3.73). Catalysed by alpha-ribazole phosphatase: RND59_16770.
8) Adenosine-GDP-cobinamide + alpha-Ribazole <=> Cobamide coenzyme. Cobamide coenzyme + GMP <=> Adenosine-GDP-cobinamide + alpha-Ribazole (R05223, EC 2.7.8.26). Catalysed by adenosylcobinamide-GDP ribazoletransferase: RND59_12715.

## Reaction sequence 17
1) GTP <=> 2,5-Diamino-6-(5-phospho-D-ribosylamino)pyrimidin-4(3H)-one. GTP + 4 H2O <=> Formate + 2,5-Diamino-6-(5-phospho-D-ribosylamino)pyrimidin-4(3H)-one + 2 Orthophosphate (R00425, EC 3.5.4.25). Catalysed by GTP cyclohydrolase II: ribA (RND59_14090); 3,4-dihydroxy 2-butanone 4-phosphate synthase / GTP cyclohydrolase II: ribBA (RND59_10150).
2) 2,5-Diamino-6-(5-phospho-D-ribosylamino)pyrimidin-4(3H)-one <=> 5-Amino-6-(5'-phosphoribosylamino)uracil. 2,5-Diamino-6-(5-phospho-D-ribosylamino)pyrimidin-4(3H)-one + H2O <=> 5-Amino-6-(5'-phosphoribosylamino)uracil + Ammonia (R03459, EC 3.5.4.26). Catalysed by diaminohydroxyphosphoribosylaminopyrimidine deaminase / 5-amino-6-(5-phosphoribosylamino)uracil reductase: ribD (RND59_10140).
3) 5-Amino-6-(5'-phosphoribosylamino)uracil <=> 5-Amino-6-(5'-phospho-D-ribitylamino)uracil. 5-Amino-6-(5'-phospho-D-ribitylamino)uracil + NADP+ <=> 5-Amino-6-(5'-phosphoribosylamino)uracil + NADPH + H+ (R03458, EC 1.1.1.193). Catalysed by diaminohydroxyphosphoribosylaminopyrimidine deaminase / 5-amino-6-(5-phosphoribosylamino)uracil reductase: ribD.
4) 5-Amino-6-(5'-phospho-D-ribitylamino)uracil <=> 5-Amino-6-(1-D-ribitylamino)uracil. 5-Amino-6-(5'-phospho-D-ribitylamino)uracil + H2O <=> 5-Amino-6-(1-D-ribitylamino)uracil + Orthophosphate (R07280, EC 3.1.3.104). Catalysed by FMN hydrolase / 5-amino-6-(5-phospho-D-ribitylamino)uracil phosphatase: yigB (RND59_06925).
5) New starting compound: D-Ribulose 5-phosphate <=> L-3,4-Dihydroxybutan-2-one 4-phosphate. D-Ribulose 5-phosphate <=> L-3,4-Dihydroxybutan-2-one 4-phosphate + Formate (R07281, EC 4.1.99.12). Catalysed by 3,4-dihydroxy 2-butanone 4-phosphate synthase / GTP cyclohydrolase II: ribBA.
6) 5-Amino-6-(1-D-ribitylamino)uracil + L-3,4-Dihydroxybutan-2-one 4-phosphate <=> 6,7-Dimethyl-8-(D-ribityl)lumazine. 5-Amino-6-(1-D-ribitylamino)uracil + L-3,4-Dihydroxybutan-2-one 4-phosphate <=> 6,7-Dimethyl-8-(D-ribityl)lumazine + 2 H2O + Orthophosphate (R04457, EC 2.5.1.78). Catalysed by 6,7-dimethyl-8-ribityllumazine synthase: ribE (RND59_10155).
7) 6,7-Dimethyl-8-(D-ribityl)lumazine <=> Riboflavin. 2 6,7-Dimethyl-8-(D-ribityl)lumazine <=> Riboflavin + 5-Amino-6-(1-D-ribitylamino)uracil (R00066, EC 2.5.1.9). Catalysed by riboflavin synthase: RND59_10145, RND59_13600.
8) Riboflavin <=> FMN. ATP + Riboflavin <=> ADP + FMN (R00549, EC 2.7.1.26). Catalysed by riboflavin kinase / FMN adenylyltransferase: ribF (RND59_02810).
9) FMN <=> FAD. ATP + FMN <=> Diphosphate + FAD (R00161, EC 2.7.7.2). Catalysed by riboflavin kinase / FMN adenylyltransferase: ribF.

## Reaction sequence 18
1) Chorismate <=> Isochorismate (R01717, EC 5.4.4.2). Catalysed by isochorismate synthase: RND59_14950; menaquinone-specific isochorismate synthase: RND59_00425.
2) Isochorismate <=> 2-Succinyl-5-enolpyruvyl-6-hydroxy-3-cyclohexene-1-carboxylate. Isochorismate + 2-Oxoglutarate <=> 2-Succinyl-5-enolpyruvyl-6-hydroxy-3-cyclohexene-1-carboxylate + CO2 (R08165, EC 2.2.1.9). Catalysed by 2-succinyl-5-enolpyruvyl-6-hydroxy-3-cyclohexene-1-carboxylate synthase: menD (RND59_00420).
3) 2-Succinyl-5-enolpyruvyl-6-hydroxy-3-cyclohexene-1-carboxylate <=> (1R,6R)-6-Hydroxy-2-succinylcyclohexa-2,4-diene-1-carboxylate. 2-Succinyl-5-enolpyruvyl-6-hydroxy-3-cyclohexene-1-carboxylate <=> (1R,6R)-6-Hydroxy-2-succinylcyclohexa-2,4-diene-1-carboxylate + Pyruvate (R08166, EC 4.2.99.20). Catalysed by 2-succinyl-6-hydroxy-2,4-cyclohexadiene-1-carboxylate synthase: menH (RND59_00415).
4) (1R,6R)-6-Hydroxy-2-succinylcyclohexa-2,4-diene-1-carboxylate <=> 2-Succinylbenzoate. 2-Succinylbenzoate + H2O <=> (1R,6R)-6-Hydroxy-2-succinylcyclohexa-2,4-diene-1-carboxylate (R04031, EC 4.2.1.113). Catalysed by o-succinylbenzoate synthase: menC (RND59_00405).
5) 2-Succinylbenzoate <=> 2-Succinylbenzoyl-CoA. ATP + 2-Succinylbenzoate + CoA <=> AMP + Diphosphate + 2-Succinylbenzoyl-CoA (R04030, EC 6.2.1.26). Catalysed by o-succinylbenzoate---CoA ligase: menE (RND59_00400).
6) 2-Succinylbenzoyl-CoA <=> 1,4-Dihydroxy-2-naphthoyl-CoA. 2-Succinylbenzoyl-CoA <=> 1,4-Dihydroxy-2-naphthoyl-CoA + H2O (R07263, EC 4.1.3.36). Catalysed by naphthoate synthase: menB (RND59_00410).
7) 1,4-Dihydroxy-2-naphthoyl-CoA <=> 1,4-Dihydroxy-2-naphthoate. 1,4-Dihydroxy-2-naphthoyl-CoA + H2O <=> 1,4-Dihydroxy-2-naphthoate + CoA (R07262, EC 3.1.2.28). Catalysed by 1,4-dihydroxy-2-naphthoyl-CoA hydrolase: RND59_20045.
8) 1,4-Dihydroxy-2-naphthoate + all-trans-Polyprenyl diphosphate <=> Demethylmenaquinol. all-trans-Polyprenyl diphosphate + 1,4-Dihydroxy-2-naphthoate <=> Demethylmenaquinol + Diphosphate + CO2 (R10757, EC 2.5.1.74). Catalysed by 1,4-dihydroxy-2-naphthoate polyprenyltransferase: RND59_04790.
9) Demethylmenaquinol <=> Menaquinol. Demethylmenaquinol + S-Adenosyl-L-methionine <=> Menaquinol + S-Adenosyl-L-homocysteine (R09736, EC 2.1.1.163). Catalysed by demethylmenaquinone methyltransferase / 2-methoxy-6-polyprenyl-1,4-benzoquinol methylase: ubiE (RND59_06790).

## Reaction sequence 19
1) Chorismate <=> 4-Hydroxybenzoate. 4-Hydroxybenzoate + Pyruvate <=> Chorismate (R01302, EC 4.1.3.40). Catalysed by chorismate lyase: RND59_07045.
2) 4-Hydroxybenzoate + all-trans-Polyprenyl diphosphate <=> 4-Hydroxy-3-polyprenylbenzoate. all-trans-Polyprenyl diphosphate + 4-Hydroxybenzoate <=> 4-Hydroxy-3-polyprenylbenzoate + Diphosphate (R05000, EC 2.5.1.39). Catalysed by 4-hydroxybenzoate polyprenyltransferase: ubiA (RND59_07050).
3) 4-Hydroxy-3-polyprenylbenzoate <=> 2-Polyprenylphenol. 2-Polyprenylphenol + CO2 <=> 4-Hydroxy-3-polyprenylbenzoate (R04985, EC 4.1.1.98). Catalysed by 4-hydroxy-3-polyprenylbenzoate decarboxylase: ubiD (RND59_07610); flavin prenyltransferase: RND59_04095, RND59_17615.
4) 2-Polyprenylphenol <=> 2-Polyprenyl-6-hydroxyphenol. 2-Polyprenylphenol + NADPH + H+ + Oxygen <=> 2-Polyprenyl-6-hydroxyphenol + NADP+ + H2O (R08768, EC 1.14.13.240). Catalysed by 2-polyprenylphenol 6-hydroxylase: RND59_03675.
5) 2-Polyprenyl-6-hydroxyphenol <=> 2-Polyprenyl-6-methoxyphenol. 2-Polyprenyl-6-hydroxyphenol + S-Adenosyl-L-methionine <=> 2-Polyprenyl-6-methoxyphenol + S-Adenosyl-L-homocysteine (R08769, EC 2.1.1.222). Catalysed by 2-polyprenyl-6-hydroxyphenyl methylase / 3-demethylubiquinone-9 3-methyltransferase: ubiG (RND59_14105).
6) 2-Polyprenyl-6-methoxyphenol <=> 2-Methoxy-6-all-trans-polyprenyl-1,4-benzoquinol. 2-Polyprenyl-6-methoxyphenol + Oxygen <=> 2-Methoxy-6-all-trans-polyprenyl-1,4-benzoquinol + H2O (R12658, EC 1.14.13.-). Catalysed by 2-octaprenyl-6-methoxyphenol hydroxylase: ubiH (RND59_03680).

The pathway described above: Metabolic pathways - Vibrio ruber
KEGG pathway vru01100
